One subsystem of Gut microbiome atlas model msp_0030, a genome-scale metabolic model of Klebsiella pneumoniae (metagenomic species pangenome msp_0030): 4 reactions.
The model file names no subsystems; reactions are grouped by the subsystem or pathway that their identifiers have in BiGG, VMH, KEGG or MetaCyc, so a group may be only a fragment of its pathway.

- H2O + NAD + (R)-(+)-Citronellal => NADH + 2 H+ + Citronellate in the cytosol. rxn07876 (EC 1.2.1.-), no gene assigned.
- H2O + (2E)-5-Methylhexa-2,4-dienoyl-CoA => 3-Hydroxy-5-methylhex-4-enoyl-CoA in the cytosol. 3-hydroxy-5-methylhex-4-enoyl-CoA hydro-lyase (EC 4.2.1.17), no gene assigned.
- NADH + H+ + 5-Methyl-3-oxo-4-hexenoyl-CoA => NAD + 3-Hydroxy-5-methylhex-4-enoyl-CoA in the cytosol. 3-hydroxy-5-methylhex-4-enoyl-CoA:NAD+ oxidoreductase (EC 1.1.1.35), no gene assigned.
- H2O + NAD + (S)-(-)-Citronellal => NADH + 2 H+ + Citronellate in the cytosol. rxn07885 (EC 1.2.1.-), no gene assigned.

Subsystem: Geraniol degradation